Model Exported from COBRA Toolbox (emilpaulitz/PCM): Selenocompound metabolism
Organism: an organism or community that the file does not name
15 reactions and 11 genes.

- Selenate [cytosol] <-> Selenate [chloroplast]. Diffusion of selenate (analogously to SO4), no gene assigned.
- Adenosine 5-triphosphate + H+, proton + Selenate -> Diphosphate, Pyrophosphate + Adenylyl selenate in the chloroplast. ATP:selenate adenylyltransferase (EC 2.7.7.4), encoded by At4g14680 or At5g43780 or At3g22890 or At1g19920. KEGG R04929; MetaNetX MNXR188836. Imported from aragem model, gpr from Uniprot
- 3 NADPH + 5 H+, proton + Selenite -> 3 H2O, water + 3 NADP+ + Hydrogen selenide in the chloroplast. hydrogen selenide:NADP+ oxidoreductase (EC 1.8.1.9), encoded by ATws_4_2G40230. KEGG R03596; MetaNetX MNXR108282.
- 3 H2O, water + 6 Oxidized ferredoxin + Hydrogen selenide <-> 8 H+, proton + 6 Reduced ferredoxin + Selenite in the chloroplast. Hydrogen-sulfide:ferredoxin oxidoreductase (EC 1.8.7.1), encoded by ATws_4_5G13410. KEGG R03600; MetaNetX MNXR104324.
- NADH + H+, proton + L-Selenocysteine <-> NAD+ + L-Alanine + Hydrogen selenide in the chloroplast. L-selenocysteine selenide-lyase (L-alanine-forming) (EC 4.4.1.16), encoded by ATws_4_1G17420. KEGG R03599; MetaNetX MNXR148253.
- O-Acetyl-L-serine + Hydrogen selenide -> Acetate + H+, proton + L-Selenocysteine in the chloroplast. O3-Acetyl-L-serine acetate-lyase (adding hydrogen sulfide) (EC 2.5.1.47), encoded by ATws_4_2G42310. KEGG R03601; MetaNetX MNXR152862.
- S-Adenosylmethionine + L-Selenocysteine <-> Adenosylhomocysteine + H+, proton + Se-Methyl-L-selenocysteine in the chloroplast. S-adenosyl-L-methionine:thiol S-methyltransferase (EC 2.1.1.9), encoded by Q4VNK0. KEGG R04931; MetaNetX MNXR195790.
- S-Adenosylmethionine + Methaneselenol <-> Adenosylhomocysteine + H+, proton + Dimethyl selenide in the chloroplast. S-adenosyl-L-methionine:methaneselenol Se-methyltransferase (EC 2.1.1.-), no gene assigned. KEGG R09369; MetaNetX MNXR112797.
- H2O, water + Se-Methyl-L-selenocysteine -> Ammonia + Pyruvate + Methaneselenol in the chloroplast. Se-methyl-L-selenocysteine methaneselenol-lyase (deaminating; pyruvate-forming) (EC 4.4.1.1, 4.4.1.13), encoded by At3g57050. KEGG R09366; MetaNetX MNXR191358.
- O-Phosphohomoserine + L-Selenocysteine -> Orthophosphate + L-Selenocystathionine in the chloroplast. plant cystathionine gamma-synthase (EC 2.5.1.48), encoded by At3g01120.
- H2O, water + L-Selenocystathionine -> Ammonia + Pyruvate + Selenohomocysteine in the chloroplast. selenocystathionine L-homocysteine-lyase (deaminating) (EC 4.4.1.13), encoded by At3g57050. KEGG R04941; MetaNetX MNXR104316.
- Selenohomocysteine [chloroplast] -> Selenohomocysteine [cytosol]. Transport of Selenohomocysteine, no gene assigned.
Boundary reactions, cytosol, both ways: Selenate.
Boundary reactions, cytosol, leaves the system: Selenohomocysteine.
Boundary reactions, chloroplast, leaves the system: Dimethyl selenide.

Genes: ATws_4_2G40230, ATws_4_5G13410, ATws_4_2G42310, ATws_4_1G17420, At4g14680, At5g43780, At3g22890, At1g19920, At3g57050, At3g01120, Q4VNK0